Cardiolipin Biosynthesis CL(i-12:0/i-19:0/a-17:0/i-12:0) (SMP0053384, PW054292)

Organism: Homo sapiens
Category: Disease

Summary
Cardiolipin (CL) is an important component of the inner mitochondrial membrane where it constitutes about 20% of the total lipid composition. It is essential for the optimal function of numerous enzymes that are involved in mitochondrial energy metabolism. (Wikipedia) Cardiolipin biosynthesis occurs mainly in the mitochondria, but there also exists an alternative synthesis route for CDP-diacylglycerol that takes place in the endoplasmic reticulum. This second route may supplement this pathway. All membrane-localized enzymes are coloured dark green in the image. First, dihydroxyacetone phosphate (or glycerone phosphate) from glycolysis is used by the cytosolic enzyme glycerol-3-phosphate dehydrogenase [NAD(+)] to synthesize sn-glycerol 3-phosphate. Second, the mitochondrial outer membrane enzyme glycerol-3-phosphate acyltransferase esterifies an acyl-group to the sn-1 position of sn-glycerol 3-phosphate to form 1-acyl-sn-glycerol 3-phosphate (lysophosphatidic acid or LPA). Third, the enzyme 1-acyl-sn-glycerol-3-phosphate acyltransferase converts LPA into phosphatidic acid (PA or 1,2-diacyl-sn-glycerol 3-phosphate) by esterifying an acyl-group to the sn-2 position of the glycerol backbone. PA is then transferred to the inner mitochondrial membrane to continue cardiolipin synthesis. Fourth, magnesium-dependent phosphatidate cytidylyltransferase catalyzes the conversion of PA into CDP-diacylglycerol. Fifth, CDP-diacylglycerol--glycerol-3-phosphate 3-phosphatidyltransferase synthesizes phosphatidylglycerophosphate (PGP). Sixth, phosphatidylglycerophosphatase and protein-tyrosine phosphatase dephosphorylates PGP to form phosphatidylglycerol (PG). Last, cardiolipin synthase catalyzes the synthesis of cardiolipin by transferring a phosphatidyl group from a second CDP-diacylglycerol to PG. It requires a divalent metal cation cofactor. Newly synthesized cardiolipins undergo remodeling, a process carried out by the enzyme tafazzin. A mutated tafazzin gene disrupts this post-synthetic remodeling and causes Barth syndrome (BTHS), an X-linked human disease (PMID: 16973164). BTHS patients seem to lack acyl specificity and consequently, many potential cardiolipin species can exist (PMID: 16226238).

Reactions
1. NADH + Dihydroxyacetone phosphate + Hydrogen Ion => NAD + Glycerol 3-phosphate; enzyme: Glycerol-3-phosphate dehydrogenase [NAD(+)], cytoplasmic (GPD1)
2. Isododecanoyl-CoA + Glycerol 3-phosphate => Coenzyme A + LPA(i-12:0/0:0); enzyme: Glycerol-3-phosphate acyltransferase 1, mitochondrial (GPAM)
3. LPA(i-12:0/0:0) + Isononadecanoyl-CoA => Coenzyme A + PA(i-12:0/i-19:0); enzyme: 1-acyl-sn-glycerol-3-phosphate acyltransferase epsilon (AGPAT5)
4. Cytidine triphosphate + PA(i-12:0/i-19:0) => CDP-DG(i-12:0/i-19:0) + Pyrophosphate; enzyme: Phosphatidate cytidylyltransferase 2 (CDS2); EC 2.7.7.41
5. CDP-DG(i-12:0/i-19:0) + Glycerol 3-phosphate => Cytidine monophosphate + PGP(i-12:0/i-19:0); enzyme: CDP-diacylglycerol--glycerol-3-phosphate 3-phosphatidyltransferase, mitochondrial (PGS1); EC 2.7.8.5
6. Water + PGP(i-12:0/i-19:0) => PG(i-12:0/i-19:0) + Phosphate; enzyme: Phosphatidylglycerophosphatase and protein-tyrosine phosphatase 1 (PTPMT1)
7. PG(i-12:0/i-19:0) + CDP-DG(a-17:0/i-12:0) => Cytidine monophosphate + CL(i-12:0/i-19:0/a-17:0/i-12:0); enzyme: Cardiolipin synthase (CRLS1)

Linked pathways
Glycolysis via Dihydroxyacetone phosphate

Proteins
Phosphatidate cytidylyltransferase 2 (CDS2, O95674); Cardiolipin synthase (CRLS1, Q9UJA2); CDP-diacylglycerol--glycerol-3-phosphate 3-phosphatidyltransferase, mitochondrial (PGS1, Q32NB8); Glycerol-3-phosphate acyltransferase 1, mitochondrial (GPAM, Q9HCL2); Glycerol-3-phosphate dehydrogenase [NAD(+)], cytoplasmic (GPD1, P21695); Phosphatidylglycerophosphatase and protein-tyrosine phosphatase 1 (PTPMT1, Q8WUK0); 1-acyl-sn-glycerol-3-phosphate acyltransferase epsilon (AGPAT5, Q9NUQ2)

Metabolites
CDP-DG(a-17:0/i-12:0); CDP-DG(i-12:0/i-19:0); CL(i-12:0/i-19:0/a-17:0/i-12:0); Coenzyme A; Cytidine monophosphate; Cytidine triphosphate; Dihydroxyacetone phosphate; Glycerol 3-phosphate; Hydrogen Ion; Isododecanoyl-CoA; Isononadecanoyl-CoA; LPA(i-12:0/0:0); NAD; NADH; PA(i-12:0/i-19:0); PG(i-12:0/i-19:0); PGP(i-12:0/i-19:0); Phosphate; Pyrophosphate; Water

References
PMID 16678169, PMID 21173190, PMID 22409430, PMID 18238778, PMID 16460752, PMID 24549054, PMID 7772607, PMID 14702039, PMID 17974005